A KEGG organism pathway
Organism: Pseudoalteromonas sp. CuT4-3 (Prokaryotes > Bacteria > other Gammaproteobacteria > Pseudoalteromonas)
Projected from a reference pathway through KEGG orthologs, so not all of it need apply to this organism.
Only part of this genome's gene assignments is listed here.

[Genes]
  ccoN (VOI46_06445): cytochrome c oxidase cbb3-type subunit I [K00404; EC 7.1.1.9]
  atpA (VOI46_16855): F-type H+/Na+-transporting ATPase subunit alpha [K02111; EC 7.1.2.2, 7.2.2.1]
  atpD (VOI46_16845): F-type H+/Na+-transporting ATPase subunit beta [K02112; EC 7.1.2.2, 7.2.2.1]
  ctaD (VOI46_15880): cytochrome c oxidase subunit I [K02274; EC 7.1.1.9]

This pathway is Oxidative phosphorylation - Pseudoalteromonas sp. CuT4-3.
KEGG pathway pscu00190
Class: Metabolism > Energy metabolism

[Modules complete in this genome]
  Cytochrome c oxidase, prokaryotes (M00155)
  F-type ATPase, prokaryotes and chloroplasts (M00157)
